IFFL_catalytic_stage2 (tkn-tub/bioelectrodynamics): Urea cycle/amino group metabolism
Organism: an organism or community that the file does not name
4 reactions.
The model file names no subsystems; reactions are grouped by the subsystem or pathway that their identifiers have in BiGG, VMH, KEGG or MetaCyc, so a group may be only a fragment of its pathway.

1. Creatinine Synthase
   Phosphocreatine → Creatinine + Orthophosphate  (cytosol)

2. Glutamate 5-Kinase, Mitochondrial, EC 2.7.2.11
   ATP + L-Glutamate → ADP + L-Glutamate 5-Phosphate  (cytosol)

3. Glutamate-5-Semialdehyde Dehydrogenase, Mitochondrial, EC 1.2.1.41
   L-Glutamate 5-Phosphate + H+ + NADPH → L-Glutamate 5-Semialdehyde + NADP+ + Orthophosphate  (cytosol)

4. Spermine Synthase, EC 2.5.1.22
   S-Adenosylmethioninamine + Spermidine → 5-Methylthioadenosine + H+ + Spermine  (cytosol)